Glutamate metabolism in Halomonas elongata
Subsystem of Halomonas_elongata_ModelV3 (EnuhBlaise/Halomonas-elongata-Genome-Scale-Model), a genome-scale metabolic model of Halomonas elongata. It holds 6 reactions and 11 genes.
The model file names no subsystems; reactions are grouped by the subsystem or pathway that their identifiers have in BiGG, VMH, KEGG or MetaCyc, so a group may be only a fragment of its pathway.

reaction | equation | compartment | EC | gene rule | PMID
Glutaminase | L-Glutamine + H2O => L-Glutamate + Ammonium | periplasm | 6.3.5.5 | fig_6666666_879901_peg_377 | -
Glutamine synthetase | ATP + L-Glutamate + Ammonium => ADP + L-Glutamine + H+ + Phosphate | cytosol | 6.3.1.2 | fig_6666666_879901_peg_1225 or fig_6666666_879901_peg_3690 or fig_6666666_879901_peg_3702 or fig_6666666_879901_peg_818 | -
Glutamate synthase  NADH2 | 2-Oxoglutarate + L-Glutamine + H+ + Nicotinamide adenine dinucleotide - reduced => 2 L-Glutamate + Nicotinamide adenine dinucleotide | cytosol | 1.4.1.14 | fig_6666666_879901_peg_2105 | -
Glutamate Decarboxylase | L-Glutamate + H+ => 4-Aminobutanoate + CO2 | cytosol | 4.1.1.15 | fig_6666666_879901_peg_3336 | -
Glutamate dehydrogenase  NAD | L-Glutamate + H2O + Nicotinamide adenine dinucleotide => 2-Oxoglutarate + H+ + Nicotinamide adenine dinucleotide - reduced + Ammonium | cytosol | 1.4.1.4 | fig_6666666_879901_peg_2175 or fig_6666666_879901_peg_3602 | -
Glutamate synthase (NADPH) | 2-Oxoglutarate + L-Glutamine + H+ + Nicotinamide adenine dinucleotide phosphate - reduced => 2 L-Glutamate + Nicotinamide adenine dinucleotide phosphate | cytosol | 1.4.1.13 | fig_6666666_879901_peg_2462 and fig_6666666_879901_peg_2463 | -

Genes: fig_6666666_879901_peg_1225, fig_6666666_879901_peg_3690, fig_6666666_879901_peg_3702, fig_6666666_879901_peg_818, fig_6666666_879901_peg_3336, fig_6666666_879901_peg_2175, fig_6666666_879901_peg_3602, fig_6666666_879901_peg_377, fig_6666666_879901_peg_2105, fig_6666666_879901_peg_2462, fig_6666666_879901_peg_2463